37326.9 (emmamglass/ProbioticsAndWomensHealth): Retinol metabolism
Organism: Nocardia brasiliensis
3 reactions and 14 genes.
The model file names no subsystems; reactions are grouped by the subsystem or pathway that their identifiers have in BiGG, VMH, KEGG or MetaCyc, so a group may be only a fragment of its pathway.
Identifiers like nbr:O3I_034330 are KEGG genes, often of other species, which seem to stand in for this genome's matching genes.

- Retinol + NAD ⇌ Retinal + NADH + H+ in the cytosol. Retinol Dehydrogenase (EC 1.1.1.1, 1.1.1.105), encoded by nbr:O3I_034330 or nbr:O3I_017640 or nbr:O3I_027165 or bts:Btus_1061 or bts:Btus_1549 or btk:BT9727_0165 or nah:F5544_32240 or nbr:O3I_010385 or msm:MSMEG_6616 or bxe:Bxe_C1266 or bpe:BP0777 or hya:HY04AAS1_1631.
- NADP + Retinol ⇌ NADPH + H+ + Retinal in the cytosol. Retinol: Nadp+ Oxidoreductase (EC 1.1.1.-, 1.1.1.300), encoded by hoh:Hoch_2073 or mym:A176_006118.
- 9-cis-Retinol + NADP ⇌ 9-cis-Retinal + NADPH + H+ in the cytosol. rxn11894 (EC 1.1.1.-), encoded by hoh:Hoch_2073 or mym:A176_006118.